One subsystem of AGORA2 Streptococcus pneumoniae 2061376, a genome-scale metabolic model of Streptococcus pneumoniae 2061376, version 2.01: 30 reactions and 30 genes.

reaction | equation | compartment | EC | gene rule | PMID
6-phospho-beta-glucosidase | H2O + Salicin 6-phosphate => 2-(Hydroxymethyl)phenol + D-Glucose 6-phosphate | cytosol | 3.2.1.86 | AMCSP01_RS06895 or AMCSP01_RS06195 or AMCSP01_RS05005 | -
alpha-D-Glucose 6-phosphate ketol-isomerase | D-Glucose 6-phosphate <=> beta-D-glucose 6-phosphate | cytosol | 5.3.1.9 | AMCSP01_RS12765 | -
beta-D-Glucose 6-phosphate ketol-isomerase | beta-D-glucose 6-phosphate <=> D-Fructose 6-phosphate | cytosol | 5.3.1.9 | AMCSP01_RS12765 | -
Phosphofructokinase | ATP + D-Fructose 6-phosphate => ADP + D-Fructose 1,6-bisphosphate + H+ | cytosol | 2.7.1.11 | 914129.3.907_22.peg | -
Fructose-Bisphosphate Aldolase | D-Fructose 1,6-bisphosphate <=> Dihydroxyacetone phosphate + Glyceraldehyde 3-phosphate | cytosol | 4.1.2.13 | 914129.3.624_5.peg | -
Triose-Phosphate Isomerase | Dihydroxyacetone phosphate <=> Glyceraldehyde 3-phosphate | cytosol | 5.3.1.1 | 914129.3.1568_45.peg | -
glyceraldehyde-3-phosphate dehydrogenase (NADP+) irreversible | Glyceraldehyde 3-phosphate + H2O + NADP+ => 3-Phospho-D-glycerate + 2 H+ + NADPH | cytosol | - | AMCSP01_RS08695 | -
Phosphoglycerate Kinase | 3-Phospho-D-glycerate + ATP <=> 3-Phospho-D-glyceroyl phosphate + ADP | cytosol | 2.7.2.3 | 914129.3.527_30.peg | -
Glyceraldehyde-3-Phosphate Dehydrogenase | Glyceraldehyde 3-phosphate + NAD+ + phosphate <=> 3-Phospho-D-glyceroyl phosphate + H+ + NADH | cytosol | 1.2.1.12, 1.2.1.59 | - | -
D-Glyceraldehyde-3-phosphate:NADP+ oxidoreductase(phosphorylating) | Glyceraldehyde 3-phosphate + NADP+ + phosphate <=> 3-Phospho-D-glyceroyl phosphate + H+ + NADPH | cytosol | 1.2.1.13, 1.2.1.59 | 914129.3.1136_12.peg | -
Phosphoglycerate Mutase | D-Glycerate 2-phosphate <=> 3-Phospho-D-glycerate | cytosol | 5.4.2.1, 5.4.2.11, 5.4.2.12 | 914129.3.1637_33.peg | -
Glucose-6-Phosphate Isomerase | D-Glucose 6-phosphate <=> D-Fructose 6-phosphate | cytosol | 5.3.1.9 | 914129.3.2003_27.peg | -
Phosphoglucomutase | D-Glucose 1-phosphate <=> D-Glucose 6-phosphate | cytosol | 5.4.2.2, 5.4.2.5, 5.4.2.8 | AMCSP01_RS10275 | -
Salicin 6 phosphate glucohydrolase | H2O + Salicin 6-phosphate => 2-(Hydroxymethyl)phenol + beta-D-glucose 6-phosphate | cytosol | 3.2.1.86 | AMCSP01_RS06195 or AMCSP01_RS05005 or AMCSP01_RS06895 | -
Arbutin 6-phosphate glucohydrolase | Arbutin 6-phosphate + H2O => D-Glucose 6-phosphate + Hydroquinone | cytosol | 3.2.1.86 | AMCSP01_RS06195 or AMCSP01_RS05005 or AMCSP01_RS06895 | -
Arbutin 6-phosphate glucohydrolase | Arbutin 6-phosphate + H2O => beta-D-glucose 6-phosphate + Hydroquinone | cytosol | 3.2.1.86 | AMCSP01_RS06195 or AMCSP01_RS05005 or AMCSP01_RS06895 | -
Acetyl Coenzyme A Synthetase | Acetate + ATP + CoA => Acetyl-CoA + AMP + Diphosphate | cytosol | 6.2.1.1 | - | -
pyruvate dehydrogenase (dihydrolipoamide) reversible | S-Acetyldihydrolipoamide + CoA <=> Acetyl-CoA + dihydrolipoamide | cytosol | 2.3.1.12 | AMCSP01_RS08875 | -
pyruvate dehydrogenase (dihydrolipoamide dehydrogenase) | dihydrolipoamide + NAD+ => H+ + lipoamide + NADH | cytosol | 1.8.1.4 | AMCSP01_RS08870 or AMCSP01_RS10705 | -
alcohol dehydrogenase (ethanol) | Ethanol + NAD+ <=> Acetaldehyde + H+ + NADH | cytosol | 1.1.1.1, 1.1.1.71 | AMCSP01_RS03655 or AMCSP01_RS11875 or AMCSP01_RS04945 | -
6-phospho-beta-glucosidase | 6-Phospho-beta-D-glucosyl-(1,4)-D-glucose + H2O => D-Glucose 6-phosphate + D-glucose | cytosol | 3.2.1.86 | AMCSP01_RS06895 or AMCSP01_RS06195 or AMCSP01_RS05005 | -
aldose 1-epimerase (glucose), reversible | beta D-glucose <=> D-glucose | cytosol | 5.1.3.3 | AMCSP01_RS03950 | -
Hexokinase (D-Glucose:ATP) | ATP + D-glucose => ADP + D-Glucose 6-phosphate + H+ | cytosol | 2.7.1.1, 2.7.1.2 | AMCSP01_RS04425 or AMCSP01_RS06615 | -
Enolase | D-Glycerate 2-phosphate <=> H2O + Phosphoenolpyruvate | cytosol | 4.2.1.11 | 914129.3.1146_3.peg | -
Pyruvate Kinase | ADP + H+ + Phosphoenolpyruvate => ATP + Pyruvate | cytosol | 2.7.1.40 | 914129.3.908_36.peg | -
L-Lactate Dehydrogenase | L-lactate + NAD+ <=> H+ + NADH + Pyruvate | cytosol | 1.1.1.27 | AMCSP01_RS09110 | -
fructose-1-phosphate kinase | ATP + D-Fructose 1-phosphate => ADP + D-Fructose 1,6-bisphosphate + H+ | cytosol | 2.7.1.56 | AMCSP01_RS08990 and AMCSP01_RS07530 | -
glucose-1-phosphate adenylyltransferase | ATP + D-Glucose 1-phosphate + H+ => ADP alpha-D-glucoside(2-) + Diphosphate | cytosol | 2.7.7.27 | AMCSP01_RS08705 and AMCSP01_RS08710 | -
ATPD-glucose 6-phosphotransferase | ATP + beta D-glucose => ADP + beta-D-glucose 6-phosphate + H+ | cytosol | 2.7.1.1 | AMCSP01_RS04425 or AMCSP01_RS06615 | -
Phosphofructokinase | ATP + D-Tagatose 6-phosphate => ADP + H+ + D-Tagatose 1,6-biphosphate | cytosol | 2.7.1.11 | (AMCSP01_RS07530 and AMCSP01_RS08990) or AMCSP01_RS07615 | -

Subsystem: Glycolysis/gluconeogenesis